SRR9205534.asm1 (Gibbons-Lab/2021_microbiome_course_data): Inorganic Ion Transport and Metabolism
Organism: an organism or community that the file does not name
51 reactions and 35 genes.
The model file names no subsystems; reactions are grouped by the subsystem or pathway that their identifiers have in BiGG, VMH, KEGG or MetaCyc, so a group may be only a fragment of its pathway.

- Calcium [cytosol] + Sodium [periplasm] <-> Calcium [periplasm] + Sodium [cytosol]. Calcium / sodium antiporter (1:1), encoded by k141_55_168.
- ATP [cytosol] + Fe2+ [periplasm] + H2O [cytosol] -> ADP [cytosol] + Fe2+ [cytosol] + H+ [cytosol] + Phosphate [cytosol]. Iron (II) transport via ABC system (periplasm), encoded by k141_41_44 or (k141_44_354 and k141_45_142).
- 4 Fe2+ + 4 H+ + O2 -> 4 Iron (Fe3+) + 2 H2O in the cytosol. Ferroxidase (EC 1.16.3.1), encoded by k141_44_119.
- Fe2+ [periplasm] + H+ [periplasm] -> Fe2+ [cytosol] + H+ [cytosol]. Iron (II) transport in via proton symport (periplasm), encoded by k141_19_90.
- Fe2+ [periplasm] -> Fe2+ [cytosol]. Iron (+2) transport in via permease (no H+), encoded by k141_55_169.
- ATP [cytosol] + Fe(III)dicitrate [periplasm] + H2O [cytosol] -> ADP [cytosol] + 2 Citrate [cytosol] + Iron (Fe3+) [cytosol] + H+ [cytosol] + Phosphate [cytosol]. Iron transport from ferric-dicitrate via ABC system (periplasm), encoded by k141_60_56 or (k141_44_354 and k141_44_355).
- ATP [cytosol] + Fe-enterobactin [periplasm] + H2O [cytosol] -> ADP [cytosol] + Fe-enterobactin [cytosol] + H+ [cytosol] + Phosphate [cytosol]. Fe-enterobactin transport via ABC system (periplasm) (EC 3.6.3.34), encoded by k141_44_354 and k141_44_355.
- 2 Fe-enterobactin + Reduced FMN -> 2 Enterochelin + 2 Fe2+ + FMN C17H19N4O9P + 2 H+ in the cytosol. Fe-enterobactin reduction (Fe(III)-unloading), no gene assigned.
- Enterochelin [periplasm] + H+ [periplasm] -> Enterochelin [extracellular space] + H+ [cytosol]. Enterochelin transport (secretion periplasm), no gene assigned.
- 4 Fe2+ + 4 H+ + O2 -> 4 Iron (Fe3+) + 2 H2O in the periplasm. Ferroxidase (EC 1.16.3.1), no gene assigned.
- ATP [cytosol] + Iron (Fe3+) [periplasm] + H2O [cytosol] -> ADP [cytosol] + Iron (Fe3+) [cytosol] + H+ [cytosol] + Phosphate [cytosol]. Iron (III) transport via ABC system (periplasm to cytoplasm) (EC 3.6.3.30), encoded by k141_45_46 or (k141_45_46 and k141_60_56).
- ATP [cytosol] + H2O [cytosol] + Mercury charged 2 [cytosol] -> ADP [cytosol] + H+ [cytosol] + Mercury charged 2 [periplasm] + Phosphate [cytosol]. Mercury (Hg+2) ABC transporter (periplasm), encoded by k141_44_198 or k141_44_93.
- Magnesium [periplasm] -> Magnesium [cytosol]. Magnesium (+2) transport in via diffusion, encoded by k141_38_35.
- ATP [cytosol] + H2O [cytosol] + Magnesium [periplasm] -> ADP [cytosol] + H+ [cytosol] + Magnesium [cytosol] + Phosphate [cytosol]. Magnesium (Mg+2) ABC transporter (ubtake, periplasm) (EC 3.6.3.2), encoded by k141_13_86 or k141_55_12.
- Nitrous oxide [periplasm] <-> Nitrous oxide [cytosol]. Nitrious oxide transport (diffusion), spontaneous (no gene).
- 2 H+ [periplasm] + Sodium [cytosol] -> 2 H+ [cytosol] + Sodium [periplasm]. Sodium proton antiporter (H:NA is 2) (periplasm), encoded by k141_55_46.
- H+ [periplasm] + Sodium [cytosol] -> H+ [cytosol] + Sodium [periplasm]. Sodium transport out via proton antiport (cytoplasm to periplasm), encoded by k141_19_42 or k141_55_83.
- Ammonium [periplasm] <-> Ammonium [cytosol]. Ammonia reversible transport (periplasm), spontaneous (no gene).
- O2 [periplasm] <-> O2 [cytosol]. O2 transport via diffusion (periplasm), spontaneous (no gene).
- H+ [periplasm] + Phosphate [periplasm] -> H+ [cytosol] + Phosphate [cytosol]. Phosphate reversible transport via symport (periplasm), no gene assigned.
- ATP [cytosol] + H2O [cytosol] + Salmochelin-S4-Fe-III [periplasm] -> ADP [cytosol] + H+ [cytosol] + Phosphate [cytosol] + Salmochelin-S4-Fe-III [cytosol]. Salmochelin S4 Fe III transport via ABC system periplasm, encoded by k141_44_354 and k141_44_355.
- Flavin adenine dinucleotide reduced + 2 Salmochelin-S4-Fe-III -> Flavin adenine dinucleotide oxidized + 2 Fe2+ + 4 H+ + 2 Salmochelin-S4 in the cytosol. Salmochelin S4 Fe III reduction Fe III unloading, no gene assigned.
- H+ [periplasm] + Salmochelin-S4 [periplasm] -> H+ [cytosol] + Salmochelin-S4 [extracellular space]. Salmochelin S4 transport secretion periplasm, no gene assigned.
- H+ [periplasm] + Sulfate [periplasm] -> H+ [cytosol] + Sulfate [cytosol]. Sulfate transport in via proton symport (periplasm to cytoplasm), encoded by k141_19_55.
- ATP [cytosol] + H2O [cytosol] + Sulfate [periplasm] -> ADP [cytosol] + H+ [cytosol] + Phosphate [cytosol] + Sulfate [cytosol]. Sulfate transport via ABC system (periplasm) (EC 3.6.3.25), encoded by k141_40_201 or k141_44_493.
- ATP [cytosol] + H2O [cytosol] + Thiosulfate [periplasm] -> ADP [cytosol] + H+ [cytosol] + Phosphate [cytosol] + Thiosulfate [cytosol]. Thiosulfate transport via ABC system (periplasm) (EC 3.6.3.25), encoded by k141_40_201 or k141_44_493.
- ATP [cytosol] + Cadmium [cytosol] + H2O [cytosol] -> ADP [cytosol] + Cadmium [periplasm] + H+ [cytosol] + Phosphate [cytosol]. Cadmium (Cd+2) ABC transporter (periplasm) (EC 3.6.3.3, 3.6.3.46), encoded by k141_44_198 or k141_44_93.
- Cadmium [periplasm] -> Cadmium [cytosol]. Cadmium (+2) transport in via permease (no H+), encoded by k141_55_169.
- Cadmium [cytosol] + H+ [periplasm] -> Cadmium [periplasm] + H+ [cytosol]. Cadmium (Cd+2) transport out via proton antiport (periplasm), encoded by k141_44_34.
- 2 Chloride [cytosol] + H+ [periplasm] -> 2 Chloride [periplasm] + H+ [cytosol]. Chloride transport out via proton antiport (2:1) (periplasm), encoded by k141_32_84.
- Chloride [periplasm] -> Chloride [cytosol]. Chloride ion transport in via diffusion (periplasm), encoded by k141_32_84.
- ATP [cytosol] + Co2+ [cytosol] + H2O [cytosol] -> ADP [cytosol] + Co2+ [periplasm] + H+ [cytosol] + Phosphate [cytosol]. Cobalt (Co+2) ABC transporter (periplasm), encoded by k141_32_15 or k141_44_198 or k141_44_93.
- Co2+ [periplasm] -> Co2+ [cytosol]. Cobalt transport in via permease (no H+), encoded by k141_38_35 or k141_55_169.
- Co2+ [cytosol] + H+ [periplasm] -> Co2+ [periplasm] + H+ [cytosol]. Cobalt (Co+2) transport out via proton antiport (periplasm), encoded by k141_44_34.
- ATP [cytosol] + Co2+ [periplasm] + H2O [cytosol] -> ADP [cytosol] + Co2+ [cytosol] + H+ [cytosol] + Phosphate [cytosol]. Cobalt II transport via ABC system periplasm I, encoded by k141_32_15 or k141_44_88.
- ATP [cytosol] + Copper [cytosol] + H2O [cytosol] -> ADP [cytosol] + Copper [periplasm] + H+ [cytosol] + Phosphate [cytosol]. Copper (Cu+2) ABC transporter (periplasm) (EC 3.6.3.4), encoded by k141_44_198 or k141_44_93.
- Copper [periplasm] -> Copper [cytosol]. Copper transport in via permease (no H+), encoded by k141_55_169.
- ATP [cytosol] + H2O [cytosol] + Potassium [periplasm] -> ADP [cytosol] + H+ [cytosol] + Potassium [cytosol] + Phosphate [cytosol]. Potassium ABC transporter (periplasm) (EC 3.6.3.10, 3.6.3.12), encoded by (k141_44_197 and k141_44_198) or (k141_44_197 and k141_44_198 and k141_44_199) or (k141_44_197 and k141_44_198 and k141_44_201).
- H+ [periplasm] + Potassium [cytosol] -> H+ [cytosol] + Potassium [periplasm]. Potassium transport out via proton antiport (periplasm), encoded by k141_44_463 or k141_49_14.
- H+ [periplasm] + Potassium [periplasm] -> H+ [cytosol] + Potassium [cytosol]. Potassium transport in via proton symport (periplasm), encoded by k141_13_36 or k141_45_137 or (k141_13_36 and k141_45_137).
- H+ [periplasm] + Manganese [cytosol] -> H+ [cytosol] + Manganese [periplasm]. Manganese (Mn+2) transport out via proton antiport (periplasm), encoded by k141_44_34.
- Manganese [periplasm] -> Manganese [cytosol]. Manganese transport in via permease (no H+), encoded by k141_55_169.
- ATP [cytosol] + H2O [cytosol] + Manganese [periplasm] -> ADP [cytosol] + H+ [cytosol] + Manganese [cytosol] + Phosphate [cytosol]. Manganese Mn2 transport via ABC system periplasm (EC 3.6.3.35), encoded by k141_40_78 or k141_45_202 or (k141_44_354 and k141_45_142) or (k141_45_142 and k141_45_202).
- ATP [cytosol] + H2O [cytosol] + Nickel [cytosol] -> ADP [cytosol] + H+ [cytosol] + Nickel [periplasm] + Phosphate [cytosol]. Nickle (Ni+2) ABC transporter (periplasm) (EC 3.6.3.24), encoded by k141_44_198 or k141_44_93.
- Nickel [periplasm] -> Nickel [cytosol]. Nickel (+2) transport in via permease (no H+), encoded by k141_38_35.
- H+ [periplasm] + Nickel [cytosol] -> H+ [cytosol] + Nickel [periplasm]. Nickle (Ni+2) transport out via proton antiport (periplasm), encoded by k141_44_34.
- ATP [cytosol] + H2O [cytosol] + Nickel [periplasm] -> ADP [cytosol] + H+ [cytosol] + Nickel [cytosol] + Phosphate [cytosol]. Nickel transport via ABC system (uptake, periplasm) (EC 3.6.3.24), encoded by k141_32_15 or k141_68_2.
- ATP [cytosol] + H2O [cytosol] + Zinc [cytosol] -> ADP [cytosol] + H+ [cytosol] + Phosphate [cytosol] + Zinc [periplasm]. Zinc (Zn+2) ABC transporter, efflux (periplasm) (EC 3.6.3.5), encoded by k141_44_198 or k141_44_93.
- Zinc [periplasm] -> Zinc [cytosol]. Zinc transport in via permease (no H+), encoded by k141_55_169.
- H+ [periplasm] + Zinc [cytosol] -> H+ [cytosol] + Zinc [periplasm]. Zinc (Zn+2) transport out via proton antiport (periplasm), encoded by k141_44_34.
- ATP [cytosol] + H2O [cytosol] + Zinc [periplasm] -> ADP [cytosol] + H+ [cytosol] + Phosphate [cytosol] + Zinc [cytosol]. Zinc (Zn+2) transport via ABC system (periplasm) (EC 3.6.3.5), encoded by k141_40_78 or k141_45_202 or (k141_45_142 and k141_45_202).